Cardiolipin Biosynthesis CL(18:0/22:6(4Z,7Z,10Z,13Z,16Z,19Z)/16:0/20:4(5Z,8Z,11Z,14Z)) (SMP0651527)

Organism: Rattus norvegicus
Category: Metabolite Pathway / Metabolic
Propagated by homology from S

Description:
Cardiolipin (CL) is an important component of the inner mitochondrial membrane where it constitutes about 20% of the total lipid composition. It is essential for the optimal function of numerous enzymes that are involved in mitochondrial energy metabolism (Wikipedia). Cardiolipin biosynthesis occurs mainly in the mitochondria, but there also exists an alternative synthesis route for CDP-diacylglycerol that takes place in the endoplasmic reticulum. This second route may supplement this pathway. All membrane-localized enzymes are coloured dark green in the image. First, dihydroxyacetone phosphate (or glycerone phosphate) from glycolysis is used by the cytosolic enzyme glycerol-3-phosphate dehydrogenase [NAD(+)] to synthesize sn-glycerol 3-phosphate. Second, the mitochondrial outer membrane enzyme glycerol-3-phosphate acyltransferase esterifies an acyl-group to the sn-1 position of sn-glycerol 3-phosphate to form 1-acyl-sn-glycerol 3-phosphate (lysophosphatidic acid or LPA). Third, the enzyme 1-acyl-sn-glycerol-3-phosphate acyltransferase converts LPA into phosphatidic acid (PA or 1,2-diacyl-sn-glycerol 3-phosphate) by esterifying an acyl-group to the sn-2 position of the glycerol backbone. PA is then transferred to the inner mitochondrial membrane to continue cardiolipin synthesis. Fourth, magnesium-dependent phosphatidate cytidylyltransferase catalyzes the conversion of PA into CDP-diacylglycerol. Fifth, CDP-diacylglycerol--glycerol-3-phosphate 3-phosphatidyltransferase synthesizes phosphatidylglycerophosphate (PGP). Sixth, phosphatidylglycerophosphatase and protein-tyrosine phosphatase dephosphorylates PGP to form phosphatidylglycerol (PG). Last, cardiolipin synthase catalyzes the synthesis of cardiolipin by transferring a phosphatidyl group from a second CDP-diacylglycerol to PG. It requires a divalent metal cation cofactor.

References:
PMID 15057822, PMID 22673903, PMID 15489334, PMID 15632090